# Glycine, serine and threonine metabolism - Paenibacillus sp. M2
KEGG pathway pamz00260
Organism: Paenibacillus sp. M2 (Prokaryotes > Bacteria > Bacilli > Paenibacillus)
Projected from a reference pathway through KEGG orthologs, so not all of it need apply to this organism.
Only part of this genome's gene assignments is listed here.
Class: Metabolism > Amino acid metabolism

Reactions
* 4-Phospho-L-aspartate => L-Aspartate 4-semialdehyde. L-Aspartate 4-semialdehyde + Orthophosphate + NADP+ <=> 4-Phospho-L-aspartate + NADPH + H+ (R02291, EC 1.2.1.11). Catalysed by aspartate-semialdehyde dehydrogenase: asd (ACETMN_14065).
* Sarcosine => Glycine. Sarcosine + H2O + Oxygen <=> Glycine + Formaldehyde + Hydrogen peroxide (R00610, EC 1.5.3.1). Catalysed by sarcosine oxidase: solA (ACETMN_25310).
* L-Serine => Pyruvate. L-Serine <=> Pyruvate + Ammonia (R00220, EC 4.3.1.19). Catalysed by threonine dehydratase: ilvA (ACETMN_04005).
* [Protein]-S8-aminomethyldihydrolipoyllysine + Tetrahydrofolate <=> Dihydrolipoylprotein + 5,10-Methylenetetrahydrofolate + Ammonia (R04125, EC 2.1.2.10). Catalysed by glycine cleavage system T protein (aminomethyltransferase): gcvT (ACETMN_26120).
* L-Threonine => 2-Oxobutanoate. L-Threonine <=> 2-Oxobutanoate + Ammonia (R00996, EC 4.3.1.19). Catalysed by threonine dehydratase: ilvA.
